One subsystem of Path2Models BMID000000141854, a genome-scale metabolic model of Bacillus anthracis (strain A0248): 85 reactions and 69 genes.
The model assigns no subsystems; reactions are grouped by the KEGG pathway of their KEGG reaction, so a group may be only a fragment of its pathway. Arrows are two-way because the pipeline did not curate directions.

1. ATP:pyruvate 2-O-phosphotransferase, EC 2.7.1.40
   pyruvate + ATP ⇌ H(+) + ADP + phosphoenolpyruvate  (intracellular)
   Genes: BAA_3417 or BAA_4854 or BAA_1605 or BAA_3165
   KEGG R00200

2. GTP:pyruvate 2-O-phosphotransferase, EC 2.7.1.40
   H(+) + pyruvate + GTP ⇌ H(+) + GDP(2-) + phosphoenolpyruvate  (intracellular)
   Genes: BAA_3417 or BAA_4854 or BAA_1605
   KEGG R00430

3. 2'-Deoxyguanosine 5'-diphosphate:oxidized-thioredoxin 2'-oxidoreductase, EC 1.17.4.1
   thioredoxin + GDP(2-) ⇌ thioredoxin disulfide + H2O + dGDP  (intracellular)
   Genes: BAA_1438 or BAA_1440 or BAA_1441
   KEGG R02019

4. ATP:dGMP phosphotransferase, EC 2.7.4.12, 2.7.4.8
   dGDP + ADP ⇌ ATP + dGMP(2-)  (intracellular)
   Genes: BAA_4033
   KEGG R02090

5. 2'-Deoxyguanosine 5'-monophosphate phosphohydrolase, EC 3.1.3.2, 3.1.3.31, 3.1.3.5, 3.1.3.6, 3.6.1.11
   H2O + dGMP(2-) ⇌ 2'-deoxyguanosine + phosphate  (intracellular)
   Genes: BAA_3213 or BAA_4343 or BAA_0021
   KEGG R01968

6. Deoxyguanosine:orthophosphate ribosyltransferase, EC 2.4.2.1, 2.4.2.4
   guanine + 2-deoxy-alpha-D-ribose 1-phosphate(2-) ⇌ 2'-deoxyguanosine + phosphate  (intracellular)
   Genes: BAA_1551 or BAA_4329
   KEGG R01969

7. ATP:deoxyguanosine 5'-phosphotransferase, EC 2.7.1.113, 2.7.1.74
   H(+) + dGMP(2-) + ADP ⇌ ATP + 2'-deoxyguanosine  (intracellular)
   Genes: BAA_0022 or BAA_0021 or BAA_3213 or BAA_4343
   KEGG R01967

8. 2'-Deoxyguanosine 5'-triphosphate diphosphohydrolase, EC 3.5.4.25, 3.6.1.-, 3.6.1.19, 3.6.1.23, 3.6.1.55, 3.6.1.56
   H2O + dGTP(3-) ⇌ H(+) + diphosphate(3-) + dGMP(2-)  (intracellular)
   Genes: BAA_4731
   KEGG R01855

9. 5-phosphoribosylamine:diphosphate phospho-alpha-D-ribosyltransferase (glutamate-amidating), EC 2.4.2.14
   H2O + L-glutamine zwitterion + 5-phosphoribosyl diphosphate ⇌ diphosphate(3-) + 5-phosphonato-D-ribosylaminium(1-) + L-glutamate  (intracellular)
   Genes: BAA_0350
   KEGG R01072

10. Xanthosine-5'-phosphate:L-glutamine amido-ligase (AMP-forming), EC 6.3.4.1, 6.3.5.2
   H2O + 5'-xanthylate(2-) + ATP + L-glutamine zwitterion ⇌ 2 H(+) + diphosphate(3-) + GMP(3-) + AMP + L-glutamate  (intracellular)
   Genes: BAA_0311
   KEGG R01231

11. 5'-Phosphoribosylformylglycinamide:L-glutamine amido-ligase (ADP-forming), EC 6.3.5.3
   H2O + ATP + L-glutamine zwitterion + N(2)-formyl-N(1)-(5-phospho-D-ribosyl)glycinamide(2-) ⇌ H(+) + 2-(Formamido)-N1-(5-prime-phosphoribosyl)acetamidine + ADP + L-glutamate + phosphate  (intracellular)
   Genes: BAA_0347 or BAA_0348 or BAA_0349
   KEGG R04463

12. 2-(Formamido)-N1-(5-phosphoribosyl)acetamidine cyclo-ligase (ADP-forming), EC 6.3.3.1
   H(+) + ATP + 2-(Formamido)-N1-(5-prime-phosphoribosyl)acetamidine ⇌ H(+) + 5-amino-1-(5-phosphonato-D-ribosyl)imidazol-3-ium + ADP + phosphate  (intracellular)
   Genes: BAA_0351
   KEGG R04208

13. 5-amino-1-(5-phospho-D-ribosyl)imidazole:carbon-dioxide ligase (ADP-forming), EC 6.3.4.18
   2 H(+) + 5-carboxylatoamino-1-(5-O-phosphonato-D-ribosyl)imidazole(3-) + ADP + phosphate ⇌ ATP + 5-amino-1-(5-phosphonato-D-ribosyl)imidazol-3-ium + bicarbonate  (intracellular)
   Genes: BAA_0344
   KEGG R07404

14. inosine-5'-phosphate:NADP+ oxidoreductase (aminating), EC 1.6.6.8, 1.7.1.7
   2 H(+) + GMP(3-) + NADPH ⇌ IMP(2-) + NH4(+) + NADP(+)  (intracellular)
   Genes: BAA_5736
   KEGG R01134

15. IMP:L-aspartate ligase (GDP-forming), EC 6.3.4.4
   H(+) + IMP(2-) + L-aspartate(1-) + GTP ⇌ 2 H(+) + GDP(2-) + N(6)-(1,2-dicarboxylatoethyl)-AMP(4-) + phosphate  (intracellular)
   Genes: BAA_5751
   KEGG R01135

16. N6-(1,2-dicarboxyethyl)AMP AMP-lyase (fumarate-forming), EC 4.3.2.2
   AMP + fumarate(2-) ⇌ N(6)-(1,2-dicarboxylatoethyl)-AMP(4-)  (intracellular)
   Genes: BAA_0345
   KEGG R01083

17. ATP:GMP phosphotransferase, EC 2.7.4.8
   H(+) + GMP(3-) + ATP ⇌ GDP(2-) + ADP  (intracellular)
   Genes: BAA_4033
   KEGG R00332

18. polyribonucleotide:phosphate guanylyltransferase, EC 2.7.7.8
   A 3'-phosphopolynucleotide + phosphate ⇌ GDP(2-) + A 3'-phosphopolynucleotide  (intracellular)
   Genes: BAA_3969
   KEGG R00439

19. polyribonucleotide:phosphate adenylyltransferase, EC 2.7.7.8
   A 3'-phosphopolynucleotide + phosphate ⇌ A 3'-phosphopolynucleotide + ADP  (intracellular)
   Genes: BAA_3969
   KEGG R00437

20. ATP:polynucleotide adenylyltransferase, EC 2.7.7.19, 2.7.7.48, 2.7.7.6
   ATP + A 3'-phosphopolynucleotide ⇌ diphosphate(3-) + A 3'-phosphopolynucleotide  (intracellular)
   Genes: BAA_0118 or BAA_0119 or BAA_0153 or BAA_4032 or BAA_5609
   KEGG R00435

21. GTP:RNA guanylyltransferase (DNA-directed), EC 2.7.7.48, 2.7.7.6
   A 3'-phosphopolynucleotide + GTP ⇌ diphosphate(3-) + A 3'-phosphopolynucleotide  (intracellular)
   Genes: BAA_0118 or BAA_0119 or BAA_0153 or BAA_4032 or BAA_5609
   KEGG R00441

22. ATP diphosphate-lyase (cyclizing; 3',5'-cyclic-AMP-forming), EC 4.6.1.1
   ATP ⇌ diphosphate(3-) + 3',5'-cyclic AMP(1-)  (intracellular)
   Genes: BAA_A0144
   KEGG R00089

23. Deoxyadenosine 5'-triphosphate:DNA deoxynucleotidyltransferase (DNA-directed), EC 2.7.7.7
   diphosphate(3-) + DNA ⇌ dATP + DNA  (intracellular)
   Genes: BAA_0002 or BAA_0026 or BAA_0040 or BAA_2748 or BAA_3700 or BAA_3979 or BAA_4567 or BAA_4842 or BAA_4860
   KEGG R00375

24. 2'-Deoxyadenosine 5'-triphosphate:oxydized-thioredoxin 2'-oxidoreductase, EC 1.17.4.2
   thioredoxin + ATP ⇌ thioredoxin disulfide + H2O + dATP  (intracellular)
   Genes: BAA_3692
   KEGG R02014

25. ATP:dADP phosphotransferase, EC 2.7.4.6
   ATP + dADP ⇌ dATP + ADP  (intracellular)
   Genes: BAA_1605 or BAA_3417 or BAA_4854
   KEGG R01137

26. dATP:pyruvate 2-O-phosphotransferase, EC 2.7.1.40
   pyruvate + dATP ⇌ H(+) + dADP + phosphoenolpyruvate  (intracellular)
   Genes: BAA_3417 or BAA_4854 or BAA_1605
   KEGG R01138

27. 2'-Deoxyadenosine 5'-diphosphate:oxidized-thioredoxin 2'-oxidoreductase, EC 1.17.4.1
   thioredoxin + ADP ⇌ thioredoxin disulfide + H2O + dADP  (intracellular)
   Genes: BAA_1438 or BAA_1440 or BAA_1441
   KEGG R02017

28. ATP:dAMP phosphotransferase, EC 2.7.4.11, 2.7.4.3
   dADP + ADP ⇌ ATP + dAMP  (intracellular)
   Genes: BAA_0147
   KEGG R01547

29. 2'-Deoxyadenosine 5'-monophosphate phosphohydrolase, EC 3.1.3.5
   H2O + dAMP ⇌ 2'-deoxyadenosine + phosphate  (intracellular)
   Genes: BAA_3213 or BAA_4343 or BAA_0021
   KEGG R02088

30. ATP:deoxyadenosine 5'-phosphotransferase, EC 2.7.1.74, 2.7.1.76
   H(+) + dAMP + ADP ⇌ ATP + 2'-deoxyadenosine  (intracellular)
   Genes: BAA_0021 or BAA_3213 or BAA_4343
   KEGG R02089

31. Deoxyadenosine:orthophosphate ribosyltransferase, EC 2.4.2.1, 2.4.2.4
   adenine + 2-deoxy-alpha-D-ribose 1-phosphate(2-) ⇌ 2'-deoxyadenosine + phosphate  (intracellular)
   Genes: BAA_1551 or BAA_4329
   KEGG R02557

32. 2'-Deoxyguanosine 5'-triphosphate:oxydized-thioredoxin 2'-oxidoreductase, EC 1.17.4.2
   thioredoxin + GTP ⇌ thioredoxin disulfide + H2O + dGTP(3-)  (intracellular)
   Genes: BAA_3692
   KEGG R02020

33. ATP:dGDP phosphotransferase, EC 2.7.4.6
   H(+) + ATP + dGDP ⇌ dGTP(3-) + ADP  (intracellular)
   Genes: BAA_1605 or BAA_3417 or BAA_4854
   KEGG R01857

34. Deoxyguanosine 5'-triphosphate:DNA deoxynucleotidyltransferase (DNA-directed), EC 2.7.7.7
   diphosphate(3-) + DNA ⇌ dGTP(3-) + DNA  (intracellular)
   Genes: BAA_0002 or BAA_0026 or BAA_0040 or BAA_2748 or BAA_3700 or BAA_3979 or BAA_4567 or BAA_4842 or BAA_4860
   KEGG R00376

35. dGTP:pyruvate 2-O-phosphotransferase, EC 2.7.1.40
   pyruvate + dGTP(3-) ⇌ H(+) + dGDP + phosphoenolpyruvate  (intracellular)
   Genes: BAA_3417 or BAA_4854 or BAA_1605
   KEGG R01858

36. AMP:diphosphate phospho-D-ribosyltransferase, EC 2.4.2.7, 2.4.2.8
   adenine + 5-phosphoribosyl diphosphate ⇌ diphosphate(3-) + AMP  (intracellular)
   Genes: BAA_4655
   KEGG R00190

37. Xanthosine-5'-phosphate:ammonia ligase (AMP-forming), EC 6.3.4.1, 6.3.5.2
   2 H(+) + diphosphate(3-) + GMP(3-) + AMP ⇌ NH4(+) + 5'-xanthylate(2-) + ATP  (intracellular)
   Genes: BAA_0311
   KEGG R01230

38. Adenine aminohydrolase, EC 3.5.4.2
   H(+) + adenine + H2O ⇌ NH4(+) + hypoxanthine  (intracellular)
   Genes: BAA_3082
   KEGG R01244

39. Deoxyinosine:orthophosphate ribosyltransferase, EC 2.4.2.1, 2.4.2.4
   hypoxanthine + 2-deoxy-alpha-D-ribose 1-phosphate(2-) ⇌ phosphate + 2'-deoxyinosine  (intracellular)
   Genes: BAA_1551 or BAA_4329
   KEGG R02748

40. IMP:diphosphate phospho-D-ribosyltransferase, EC 2.4.2.8
   hypoxanthine + 5-phosphoribosyl diphosphate ⇌ diphosphate(3-) + IMP(2-)  (intracellular)
   Genes: BAA_0076 or BAA_5085
   KEGG R01132

41. Inosine 5'-monophosphate phosphohydrolase, EC 3.1.3.1, 3.1.3.31, 3.1.3.5
   inosine + phosphate ⇌ IMP(2-) + H2O  (intracellular)
   Genes: BAA_3213 or BAA_4343
   KEGG R01126

42. IMP:NAD+ oxidoreductase, EC 1.1.1.205
   H(+) + NADH(2-) + 5'-xanthylate(2-) ⇌ IMP(2-) + H2O + NAD(+)  (intracellular)
   Genes: BAA_0014
   KEGG R01130

43. Inosine 5'-triphosphate pyrophosphohydrolase, EC 3.6.1.-, 3.6.1.19, 3.6.1.8
   H2O + ITP(3-) ⇌ H(+) + diphosphate(3-) + IMP(2-)  (intracellular)
   Genes: BAA_4731
   KEGG R00720

44. IMP 1,2-hydrolase (decyclizing), EC 2.1.2.3, 3.5.4.10
   IMP(2-) + H2O ⇌ 5-formamido-1-(5-phospho-D-ribosyl)imidazole-4-carboxamide(2-)  (intracellular)
   Genes: BAA_0353
   KEGG R01127

45. 10-Formyltetrahydrofolate:5'-phosphoribosyl-5-amino-4-imidazolecarboxamide formyltransferase, EC 2.1.2.3
   10-formyltetrahydrofolate(2-) + 5-amino-1-(5-phospho-D-ribosyl)imidazole-4-carboxamide(2-) ⇌ 5-formamido-1-(5-phospho-D-ribosyl)imidazole-4-carboxamide(2-) + (6S)-5,6,7,8-tetrahydrofolate  (intracellular)
   Genes: BAA_0353 or BAA_0352 or BAA_2173
   KEGG R04560

46. 5-formaminoimidazole-4-carboxamide-1-beta-D-ribofuranosyl 5'-monophosphate synthetase, EC 6.3.4.-
   ATP + 5-amino-1-(5-phospho-D-ribosyl)imidazole-4-carboxamide(2-) + formate ⇌ 5-formamido-1-(5-phospho-D-ribosyl)imidazole-4-carboxamide(2-) + ADP + phosphate  (intracellular)
   Genes: BAA_0353
   KEGG R06975

47. 10-Formyltetrahydrofolate:5'-phosphoribosylglycinamide formyltransferase, EC 2.1.2.2
   H(+) + N(2)-formyl-N(1)-(5-phospho-D-ribosyl)glycinamide(2-) + (6S)-5,6,7,8-tetrahydrofolate ⇌ 10-formyltetrahydrofolate(2-) + N(1)-(5-phospho-D-ribosyl)glycinamide(1-)  (intracellular)
   Genes: BAA_0352 or BAA_0353 or BAA_2173
   KEGG R04325

48. 5-Phospho-D-ribosylamine:glycine ligase (ADP-forming), EC 6.3.4.13
   H(+) + N(1)-(5-phospho-D-ribosyl)glycinamide(1-) + ADP + phosphate ⇌ glycine + ATP + 5-phosphonato-D-ribosylaminium(1-)  (intracellular)
   Genes: BAA_0354
   KEGG R04144

49. 5'-Inosinate phosphoribohydrolase, EC 3.2.2.12
   hypoxanthine + D-ribose 5-phosphate ⇌ IMP(2-) + H2O  (intracellular)
   Genes: BAA_0076 or BAA_5085
   KEGG R01128

50. XMP:pyrophosphate phosphoribosyltransferase, EC 2.4.2.22, 2.4.2.8
   9H-xanthine + 5-phosphoribosyl diphosphate ⇌ diphosphate(3-) + 5'-xanthylate(2-)  (intracellular)
   Genes: BAA_0076 or BAA_5085 or BAA_1660
   KEGG R02142

51. GMP:diphosphate 5-phospho-alpha-D-ribosyltransferase, EC 2.4.2.22, 2.4.2.7, 2.4.2.8
   guanine + 5-phosphoribosyl diphosphate ⇌ diphosphate(3-) + GMP(3-)  (intracellular)
   Genes: BAA_0076 or BAA_5085 or BAA_1660 or BAA_4655
   KEGG R01229

52. Guanosine 5'-monophosphate phosphohydrolase, EC 3.1.3.1, 3.1.3.2, 3.1.3.25, 3.1.3.31, 3.1.3.5, 3.1.3.6, 3.6.1.11
   guanosine + phosphate ⇌ GMP(3-) + H2O  (intracellular)
   Genes: BAA_3213 or BAA_4343
   KEGG R01227

53. GTP diphosphohydrolase (diphosphate-forming), EC 3.5.4.25, 3.6.1.19, 3.6.1.55, 3.6.1.8, 3.6.1.9
   H2O + GTP ⇌ H(+) + diphosphate(3-) + GMP(3-)  (intracellular)
   Genes: BAA_4731
   KEGG R00426

54. ATP:sulfate adenylyltransferase, EC 2.7.7.4
   H(+) + ATP + sulfate ⇌ diphosphate(3-) + adenosine 5'-phosphosulfate  (intracellular)
   Genes: BAA_1511
   KEGG R00529

55. ATP:adenylylsulfate 3'-phosphotransferase, EC 2.7.1.25
   H(+) + 3'-phosphoadenosine-5'-phosphosulfate + ADP ⇌ adenosine 5'-phosphosulfate + ATP  (intracellular)
   Genes: BAA_1512
   KEGG R00509

56. XTP pyrophosphohydrolase, EC 3.6.1.-, 3.6.1.19
   H(+) + diphosphate(3-) + 5'-xanthylate(2-) ⇌ XTP(3-) + H2O  (intracellular)
   Genes: BAA_4731
   KEGG R02720

57. 2'-Deoxyinosine-5'-triphosphate pyrophosphohydrolase, EC 3.6.1.-, 3.6.1.19
   dITP + H2O ⇌ H(+) + diphosphate(3-) + dIMP  (intracellular)
   Genes: BAA_4731
   KEGG R03531

58. GTP diphosphate-lyase (cyclizing; 3',5'-cyclic-GMP-forming), EC 4.6.1.1, 4.6.1.2
   diphosphate(3-) + 3',5'-cyclic GMP(1-) ⇌ GTP  (intracellular)
   Genes: BAA_A0144
   KEGG R00434

59. 1-(5'-Phosphoribosyl)-5-amino-4-imidazolecarboxamide:pyrophosphate phosphoribosyltransferase, EC 2.4.2.7
   5-phosphoribosyl diphosphate + 5-amino-4-imidazolecarboxyamide ⇌ diphosphate(3-) + 5-amino-1-(5-phospho-D-ribosyl)imidazole-4-carboxamide(2-)  (intracellular)
   Genes: BAA_4655
   KEGG R04378

60. 1-(5'-Phosphoribosyl)-5-amino-4-(N-succinocarboxamide)-imidazole AMP-lyase, EC 4.3.2.2
   (2S)-2-[5-amino-1-(5-O-phosphonato-beta-D-ribosyl)imidazole-4-carboxamido]succinate ⇌ 5-amino-1-(5-phospho-D-ribosyl)imidazole-4-carboxamide(2-) + fumarate(2-)  (intracellular)
   Genes: BAA_0345
   KEGG R04559

61. Xanthosine 5'-phosphate phosphohydrolase, EC 3.1.3.5
   H2O + 5'-xanthylate(2-) ⇌ xanthosine + phosphate  (intracellular)
   Genes: BAA_3213 or BAA_4343
   KEGG R02719

62. Xanthosine:orthophosphate ribosyltransferase, EC 2.4.2.-, 2.4.2.1
   9H-xanthine + alpha-D-ribose 1-phosphate(2-) ⇌ xanthosine + phosphate  (intracellular)
   Genes: BAA_1551 or BAA_4329
   KEGG R02297

63. Xanthosine ribohydrolase, EC 3.2.2.1
   H2O + xanthosine ⇌ 9H-xanthine + beta-D-ribose  (intracellular)
   Genes: BAA_2460 or BAA_2947 or BAA_3635 or BAA_5370
   KEGG R02143

64. Adenosine ribohydrolase, EC 3.2.2.1, 3.2.2.7, 3.2.2.8
   H2O + adenosine ⇌ adenine + beta-D-ribose  (intracellular)
   Genes: BAA_2460 or BAA_2947 or BAA_3635 or BAA_5370 or BAA_1551 or BAA_4329
   KEGG R01245

65. Inosine ribohydrolase, EC 3.2.2.1, 3.2.2.2, 3.2.2.8
   H2O + inosine ⇌ hypoxanthine + beta-D-ribose  (intracellular)
   Genes: BAA_2460 or BAA_2947 or BAA_3635 or BAA_5370
   KEGG R01770

66. Guanosine ribohydrolase, EC 3.2.2.1, 3.2.2.2, 3.2.2.8
   H2O + guanosine ⇌ guanine + beta-D-ribose  (intracellular)
   Genes: BAA_2460 or BAA_2947 or BAA_3635 or BAA_5370
   KEGG R01677

67. guanosine:phosphate alpha-D-ribosyltransferase, EC 2.4.2.1, 2.4.2.15
   guanine + alpha-D-ribose 1-phosphate(2-) ⇌ guanosine + phosphate  (intracellular)
   Genes: BAA_1551 or BAA_4329
   KEGG R02147

68. inosine:phosphate alpha-D-ribosyltransferase, EC 2.4.2.1, 2.4.2.15, 2.4.2.44
   hypoxanthine + alpha-D-ribose 1-phosphate(2-) ⇌ inosine + phosphate  (intracellular)
   Genes: BAA_1551 or BAA_4329
   KEGG R01863

69. Adenosine:phosphate alpha-D-ribosyltransferase, EC 2.4.2.1, 2.4.2.28
   adenosine + phosphate ⇌ adenine + alpha-D-ribose 1-phosphate(2-)  (intracellular)
   Genes: BAA_1551 or BAA_4329 or BAA_2460 or BAA_2947 or BAA_3635 or BAA_5370
   KEGG R01561

70. D-Ribose 1,5-phosphomutase, EC 5.4.2.2, 5.4.2.7
   alpha-D-ribose 1-phosphate(2-) ⇌ D-ribose 5-phosphate  (intracellular)
   Genes: BAA_4330 or BAA_5189
   KEGG R01057

71. ATP:D-ribose-5-phosphate diphosphotransferase, EC 2.7.6.1
   H(+) + AMP + 5-phosphoribosyl diphosphate ⇌ ATP + D-ribose 5-phosphate  (intracellular)
   Genes: BAA_0060
   KEGG R01049

72. ADP-ribose ribophosphohydrolase, EC 3.6.1.-, 3.6.1.13, 3.6.1.21, 3.6.1.53
   H2O + ADP-D-ribose ⇌ 2 H(+) + AMP + D-ribose 5-phosphate  (intracellular)
   Genes: BAA_4337
   KEGG R01054

73. ATP:GDP phosphotransferase, EC 2.7.4.6, 2.7.4.8
   H(+) + GTP + ADP ⇌ ATP + GDP(2-)  (intracellular)
   Genes: BAA_1605 or BAA_3417 or BAA_4854
   KEGG R00330

74. 1-(5-Phosphoribosyl)-5-amino-4-carboxyimidazole:L-aspartate ligase (ADP-forming), EC 6.3.2.6
   H(+) + (2S)-2-[5-amino-1-(5-O-phosphonato-beta-D-ribosyl)imidazole-4-carboxamido]succinate + ADP + phosphate ⇌ ATP + L-aspartate(1-) + 5-amino-1-(5-phosphonato-D-ribosyl)imidazole-4-carboxylate  (intracellular)
   Genes: BAA_0346
   KEGG R04591

75. 5-carboxyamino-1-(5-phospho-D-ribosyl)imidazole carboxymutase, EC 5.4.99.18
   5-amino-1-(5-phosphonato-D-ribosyl)imidazole-4-carboxylate ⇌ 5-carboxylatoamino-1-(5-O-phosphonato-D-ribosyl)imidazole(3-)  (intracellular)
   Genes: BAA_0343
   KEGG R07405

76. ATP:ADP phosphatransferase, EC 2.4.2.12, 2.7.4.6, 3.6.4.10
   ATP + ADP ⇌ ATP + ADP  (intracellular)
   Genes: BAA_1605 or BAA_3417 or BAA_4854
   KEGG R00124

77. ATP:AMP phosphotransferase, EC 2.7.4.3
   AMP + ATP ⇌ 2 ADP  (intracellular)
   Genes: BAA_0147
   KEGG R00127

78. ATP:IDP phosphotransferase, EC 2.7.4.6
   H(+) + ATP + IDP ⇌ ITP(3-) + ADP  (intracellular)
   Genes: BAA_1605
   KEGG R00722

79. guanosine 3'-diphosphate 5'-triphosphate 5'-phosphohydrolase, EC 3.6.1.11, 3.6.1.40
   2 H(+) + guanosine 3',5'-bis(diphosphate) + phosphate ⇌ H(+) + guanosine 3'-diphosphate 5'-triphosphate + H2O  (intracellular)
   Genes: BAA_4231
   KEGG R03409

80. ATP:GTP 3'-diphosphotransferase, EC 2.7.6.5
   H(+) + AMP + guanosine 3'-diphosphate 5'-triphosphate ⇌ ATP + GTP  (intracellular)
   Genes: BAA_1287 or BAA_4654
   KEGG R00429

81. 2',3'-Cyclic GMP 3'-nucleotidohydrolase, EC 3.1.4.16
   H2O + 2',3'-cyclic GMP ⇌ H(+) + 3'-GMP  (intracellular)
   Genes: BAA_4367
   KEGG R05135

82. 2',3'-Cyclic AMP 3'-nucleotidohydrolase, EC 3.1.4.16
   H2O + 2',3'-cyclic AMP ⇌ H(+) + 3'-AMP  (intracellular)
   Genes: BAA_4367
   KEGG R03537

83. ATP:dIDP phosphotransferase, EC 2.7.4.6
   dIDP + ATP ⇌ dITP + ADP  (intracellular)
   Genes: BAA_1605
   KEGG R03530

84. ATP:adenosine 5'-phosphotransferase, EC 2.7.1.20, 2.7.1.74
   H(+) + AMP + ADP ⇌ adenosine + ATP  (intracellular)
   Genes: BAA_0021 or BAA_3213 or BAA_4343
   KEGG R00185

85. Adenosine 5'-monophosphate phosphohydrolase, EC 3.1.3.1, 3.1.3.2, 3.1.3.31, 3.1.3.5, 3.1.3.6, 3.6.1.11, 3.6.1.5, 3.6.1.9
   adenosine + phosphate ⇌ AMP + H2O  (intracellular)
   Genes: BAA_3213 or BAA_4343 or BAA_0021
   KEGG R00183

Genes: BAA_3417, BAA_4854, BAA_1605, BAA_3165, BAA_0060, BAA_4330, BAA_5189, BAA_1438, BAA_1440, BAA_1441, BAA_0350, BAA_0354, BAA_0352, BAA_0353, BAA_2173, BAA_0351, BAA_0345, BAA_0346, BAA_3969, BAA_A0144, BAA_0118, BAA_0119, BAA_0153, BAA_4032, BAA_5609, BAA_3692, BAA_0002, BAA_0026, BAA_0040, BAA_2748, BAA_3700, BAA_3979, BAA_4567, BAA_4842, BAA_4860, BAA_0147, BAA_5751, BAA_3213, BAA_4343, BAA_0021, BAA_4655, BAA_1551, BAA_4329, BAA_2460, BAA_2947, BAA_3635, BAA_5370, BAA_3082, BAA_5736, BAA_0014, BAA_0311, BAA_0076, BAA_5085, BAA_1660, BAA_4033, BAA_4231, BAA_1287, BAA_4654, BAA_1511, BAA_1512, BAA_0347, BAA_0348, BAA_0349, BAA_4731, BAA_4367, BAA_0022, BAA_4337, BAA_0344, BAA_0343

Subsystem: Purine metabolism